AGORA2 Streptococcus agalactiae FSL S3 102: Aminosugar metabolism
Organism: Streptococcus agalactiae FSL S3 102
17 reactions and 23 genes.

1. Hexosaminidase, EC 3.2.1.52
   N,N-diacetylchitobiose + H2O <-> 2 N-acetyl-D-glucosamine  (cytosol)
   Genes: SAG0040_RS15145 or SAG0040_RS15545

2. N-Acetylglucosamine Kinase, EC 2.7.1.59
   N-acetyl-D-glucosamine + ATP -> N-acetyl-D-glucosamine 6-phosphate(2-) + ADP + H+  (cytosol)

3. N-Acetylglucosamine-6-Phosphate Deacetylase, EC 3.5.1.25
   N-acetyl-D-glucosamine 6-phosphate(2-) + H2O -> Acetate + D-Glucosamine 6-phosphate  (cytosol)
   Genes: WP_000170466.1 or SAG0040_RS16770

4. Glucosamine-6-Phosphate Deaminase, EC 3.5.99.6
   D-Glucosamine 6-phosphate + H2O -> D-Fructose 6-phosphate + Ammonium  (cytosol)
   Genes: SAG0040_RS16065 or WP_001263964.1

5. Glutamine-Fructose-6-Phosphate Transaminase, EC 2.6.1.16
   D-Fructose 6-phosphate + L-glutamine -> D-Glucosamine 6-phosphate + L-glutamate  (cytosol)
   Genes: 1154798.3.1764.peg

6. N-acetylmannosamine 6-phosphate epimerase, EC 5.1.3.9
   N-acetyl-D-mannosamine 6-phosphate(2-) <-> N-acetyl-D-glucosamine 6-phosphate(2-)  (cytosol)
   Genes: SAG0040_RS18180 or WP_001120331.1

7. UDPglucosamine 4-epimerase
   UDP-glucosamine <-> UDP-galactosamine  (cytosol)
   Genes: SAG0040_RS11495

8. UDP-N-Acetylglucosamine Diphosphorylase, EC 2.7.7.23
   N-Acetyl-D-glucosamine 1-phosphate + H+ + UTP -> Diphosphate + UDP-N-acetyl-alpha-D-glucosamine(2-)  (cytosol)
   Genes: 1154798.3.280_5_4.peg

9. UDP-N-acetylglucosamine 2-epimerase, EC 5.1.3.14
   UDP-N-acetyl-alpha-D-glucosamine(2-) <-> UDP-N-acetyl-D-mannosamine  (cytosol)
   Genes: WP_000717640.1 or SAG0040_RS14275

10. beta-1,4-N-acetylmannosaminyltransferase, EC 2.4.1.187
   UDP-N-acetyl-D-mannosamine + Undecaprenyl diphospho N-acetyl-glucosamine <-> N-Acetyl-beta-D-mannosaminyl-1,4-N-acetyl-D- glucosaminyldiphosphoundecaprenol + H+ + UDP  (cytosol)

11. UDP-N-acetyl-D-glucosamine 2-epimerase (Hydrolysis), EC 3.2.1.183, 5.1.3.14, 5.1.3.7
   H2O + UDP-N-acetyl-alpha-D-glucosamine(2-) <-> N-acetyl-D-mannosamine + H+ + UDP  (cytosol)
   Genes: SAG0040_RS14275 or WP_000717640.1

12. N-acetylneuraminate synthase, EC 2.5.1.56, 4.1.3.19
   N-acetyl-D-mannosamine + H2O + Phosphoenolpyruvate -> N-acetylneuraminate + phosphate  (cytosol)
   Genes: SAG0040_RS14270 or WP_000262516.1

13. N-Acetylneuraminate lyase, EC 4.1.3.3
   N-acetylneuraminate -> N-acetyl-D-mannosamine + Pyruvate  (cytosol)
   Genes: (SAG0040_RS18150 or WP_000654095.1) or (WP_000654095.1 or SAG0040_RS18150)

14. N-Acetyl-D-Mannosamine Kinase, EC 2.7.1.60
   N-acetyl-D-mannosamine + ATP -> N-acetyl-D-mannosamine 6-phosphate(2-) + ADP + H+  (cytosol)
   Genes: SAG0040_RS18145

15. CMP Sialic Acid Synthase, EC 2.7.7.43
   N-acetylneuraminate + CTP -> CMP-N-acetyl-beta-neuraminate(2-) + Diphosphate  (cytosol)
   Genes: SAG0040_RS14285

16. UDP-N-Acetylglucosamine 4-Epimerase, EC 5.1.3.7
   UDP-N-acetyl-alpha-D-glucosamine(2-) <-> UDP-N-acetyl-D-galactosamine(2-)  (cytosol)
   Genes: SAG0040_RS11495

17. UDP-N-acetylglucosamine 1-carboxyvinyltransferase (EC 2.5.1.7)
   Phosphoenolpyruvate + UDP-N-acetyl-alpha-D-glucosamine(2-) <-> phosphate + UDP-N-acetyl-3-O-(1-carboxyvinyl)-D-glucosamine  (cytosol)
   Genes: WP_017644433.1 or WP_000357880.1 or SAG0040_RS15860 or SAG0040_RS15745

Genes: SAG0040_RS14270, WP_000262516.1, SAG0040_RS18150, WP_000654095.1, WP_000170466.1, SAG0040_RS16770, SAG0040_RS15145, SAG0040_RS15545, SAG0040_RS18180, WP_001120331.1, SAG0040_RS18145, SAG0040_RS14285, SAG0040_RS11495, SAG0040_RS16065, WP_001263964.1, 1154798.3.1764.peg, WP_000717640.1, SAG0040_RS14275, WP_017644433.1, WP_000357880.1, SAG0040_RS15860, SAG0040_RS15745, 1154798.3.280_5_4.peg